Model Exported from COBRA Toolbox (emilpaulitz/PCM): Propanoate metabolism
Organism: Arabidopsis thaliana
3 reactions and 3 genes.

reaction | equation | compartment | EC | gene rule | PMID
R01354: ATP:propanoate adenylyltransferase | Adenosine 5-triphosphate + 2 H+, proton + Propanoate ⇌ Diphosphate, Pyrophosphate + Propionyladenylate | chloroplast | 6.2.1.1 | GH714_032759 | -
R00926: Propionyladenylate:CoA propionyltransferase | CoA + 2 H+, proton + Propionyladenylate ⇌ Adenosine 5-monophosphate + Propanoyl-CoA | chloroplast | 6.2.1.1 | GH714_032759 | -
R00233: malonyl-CoA carboxy-lyase (acetyl-CoA-forming) | H+, proton + [FA0705] CoA 3:1;O2 [Malonyl-Coenzyme A] → CO2, carbon dioxide + [FA0705] CoA 2:0 [Acetyl coenzyme A] | chloroplast | 4.1.1.9 | Potri.004G005500 or Potri.011G010400 | -